# Biosynthesis of various plant secondary metabolites - Halomonas sp. KO116
KEGG pathway hak00999
Organism: Halomonas sp. KO116 (Prokaryotes > Bacteria > other Gammaproteobacteria > Halomonas)
Derived from the reference map by orthology, which does not show that the pathway is active here.
Class: Metabolism > Biosynthesis of other secondary metabolites

Reactions:
  L-Methionine => S-Adenosyl-L-methionine. Orthophosphate + Diphosphate + S-Adenosyl-L-methionine <=> ATP + L-Methionine + H2O (R00177, EC 2.5.1.6). Catalysed by S-adenosylmethionine synthetase: KO116_04244.
  3-Dehydroshikimate => 3,5-Dehydroshikimate. 3-Dehydroshikimate + NADP+ <=> 3,5-Dehydroshikimate + NADPH + H+ (R12885, EC 1.1.1.25). Catalysed by shikimate dehydrogenase: KO116_03696.
